Sulfur metabolism in Escherichia coli DEC14A
Subsystem of AGORA2 Escherichia coli DEC14A, a genome-scale metabolic model of Escherichia coli DEC14A, version 2.01. It holds 13 reactions and 21 genes.

1. S-Alkyl-L-cysteine S-oxide alkyl-sulfenate-lyase
   S-Alkyl-L-cysteine S-oxide <=> 2-aminoacrylic acid + Alkyl sulfenate  (cytosol)
   Genes: BE34_RS07375 or WP_000763931.1

2. Adenosine phosphosulfate reductase (Menaquinol), EC 1.8.4.8
   Menaquinol 8 + Phosphoadenosine phosphosulfate => 2 H+ + Menaquinone 8 + adenosine 3,5-bismonophosphate(4-) + Sulfite  (cytosol)
   Genes: 868201.3.2916_12.peg

3. sulfite reductase (NADPH2), EC 1.8.1.2
   5 H+ + 3 NADPH + Sulfite => 3 H2O + Hydrogen sulfide + 3 NADP+  (cytosol)
   Genes: 868201.3.2917_14.peg or 868201.3.2918_15.peg

4. Thiosulfate thiol sulfurtransferase
   2 Reduced glutathione + thiosulfate(2-) <=> Oxidized glutathione + Hydrogen sulfide + Sulfite  (cytosol)
   Genes: WP_000144565.1
   MetaNetX MNXR84885

5. Thiosulfate Sulfurtransferase, EC 2.8.1.1
   hydrogen cyanide + thiosulfate(2-) <=> H+ + Sulfite + thiocyanate  (cytosol)
   Genes: BE34_RS05400
   MetaNetX MNXR68599

6. thiol-containing-reductant:hydroperoxide oxidoreductase
   2 Aryl thiol + Hydroperoxide <=> H2O + alcohol + Oxidized thiol-containing reductant (R-S-S-R)  (cytosol)
   Genes: WP_001068682.1

7. S-Methyl-3-phospho-1-thio-D-glycerate phosphohydrolase
   H2O + S-Methyl-3-phospho-1-thio-D-glycerate <=> H+ + S-Methyl-1-thio-D-glycerate + phosphate  (cytosol)
   Genes: WP_001031729.1 or BE34_RS05605

8. Sulfoacetaldehyde acetyltransferase, EC 2.3.3.15
   phosphate + Sulfoacetaldehyde => Acetyl phosphate + H+ + Sulfite  (cytosol)
   Genes: BE34_RS20445 or WP_001285908.1

9. Sulfate adenyltransferase, EC 2.7.7.4
   ATP + GTP + H2O + sulfate => 5-adenylyl sulfate(2-) + GDP + phosphate + Diphosphate  (cytosol)
   Genes: (BE34_RS08855 or WP_000372392.1) and BE34_RS08860
   MetaNetX MNXR69878

10. Taurine dioxygenase, EC 1.14.11.17
   2-Oxoglutarate + O2 + Taurine => Aminoacetaldehyde + CO2 + H+ + Sulfite + Succinate  (cytosol)
   Genes: BE34_RS20290
   MetaNetX MNXR69939

11. FMN-dependent monooxygenase taurine
   Reduced FMN + O2 + Taurine => Aminoacetaldehyde + FMN + H2O + H+ + Sulfite  (cytosol)
   Genes: BE34_RS17490 or WP_000055992.1
   MetaNetX MNXR82821

12. AMP,sulfite:thioredoxin-disulfide oxidoreductase(adenosine-5-phosphosulfate-forming), EC 1.8.4.10
   H2O + Phosphoadenosine phosphosulfate + Reduced thioredoxin => AMP + 2 H+ + phosphate + Sulfite + Oxidized thioredoxin  (cytosol)
   Genes: BE34_RS08810 and unknown gene
   MetaNetX MNXR81713

13. Thioredoxin reductase (EC 1.8.1.9)
   H+ + NADPH + Oxidized thioredoxin <=> NADP+ + Reduced thioredoxin  (cytosol)
   Genes: WP_000537418.1 or BE34_RS17930
   MetaNetX MNXR84310

Genes: BE34_RS07375, WP_000763931.1, 868201.3.2916_12.peg, WP_001068682.1, WP_001031729.1, BE34_RS05605, BE34_RS08810, BE34_RS20445, WP_001285908.1, BE34_RS08855, WP_000372392.1, BE34_RS08860, 868201.3.2917_14.peg, 868201.3.2918_15.peg, BE34_RS20290, BE34_RS17490, WP_000055992.1, BE34_RS05400, WP_000537418.1, BE34_RS17930, WP_000144565.1